Exchange and demand reactions in an organism or community that the file does not name
Subsystem of EcuniculiEcunIII-L (maureencarey/paradigm), a genome-scale metabolic model of an organism or community that the file does not name. It holds 145 reactions.

Boundary reactions, cytosol, both ways: lipid.
Boundary reactions, extracellular space, both ways: L-Aspartate; Cu+; L-Cysteine; Dodecanoate (n-C12:0); Phosphoethanolamine KDO(2)-lipid (A); Iron (Fe3+); Gamma-butyrobetaine; Isethionic acid; Potassium; Sodium; (O16 antigen)x4 core oligosaccharide lipid A; Protoheme C34H30FeN4O4; Putrescine; Tetradecanoate (n-C14:0); Zinc; H+; Citrate; Cold adapted KDO(2)-lipid (A); Core oligosaccharide lipid A diphosphate; L-Carnitine; Reduced glutathione; L-Histidine; L-Lysine; Magnesium; Manganese; Molybdate; Octadecenoate (n-C18:1); Ornithine; Phosphate; Sulfate; Sulfoacetate; KDO(2)-lipid IV(A); H2O; Ergosterol; Hexadecanoate (n-C16:0); Hexadecenoate (n-C16:1); Octadecanoate (n-C18:0); L-Glutamate; L-Proline; D-Ribose; Sulfite; Zymosterol; Iron; Spermidine; Choline sulfate; D-Xylose; Thiosulfate; Calcium; L-Arginine; D-Galactose; D-Methionine; Fe2+; Cys Gly; Glycine betaine; Nickel; Two linked disacharide pentapeptide and tripeptide murein units (uncrosslinked, middle of chain); Phosphatidylethanolamine (18:0/18:2(9Z,12Z)); Phosphatidylethanolamine (18:1(11Z)/18:2(9Z,12Z)); Phosphatidylethanolamine (18:1(11Z)/18:3(5Z,9Z,12Z)); Phosphatidylethanolamine (18:1(9Z)/18:1(9Z)); Phosphatidylethanolamine (18:1(9Z)/18:4(5Z,9Z,12Z,15Z)); Phosphatidylglycerophosphate (1-(11Z)-octadecenoyl,2-hexadecanoyl, 18:1(11Z)/16:0); Cadmium; Crotonobetaine; ARSENOBETAINE C5H11AsO2; L-Methionine; Methanesulfonate; Proline betaine; Decanoate (n-C10:0); Butanesulfonate; Choline; (enterobacterial common antigen)x4 core oligosaccharide lipid A; Ethanesulfonate; Hexanoate (n-C6:0); Core oligosaccharide lipid A; KDO(2)-lipid (A); Octanoate (n-C8:0); Tungstate; Fecosterol; Peptide; 1' Phosphoethanolamin lipidIVa; Chromate; Two disacharide linked murein units, pentapeptide corsslinked tripeptide (A2pm->A2pm) (middle of chain); 1-Phosphatidyl-D-myo-inositol (1-(9Z)-octadecenoyl,2-hexadecanoyl, 18:1(9Z)/16:0); Phosphatidylethanolamine (18:0/18:1(9Z)); Phosphatidylethanolamine (18:1(9Z)/18:2(9Z,12Z)); Phosphatidylglycerol (1-(11Z)-octadecenoyl,2-hexadecanoyl, 18:1(11Z)/16:0); Phosphatidylglycerol (1-(9Z)-octadecenoyl,2-hexadecanoyl, 18:1(9Z)/16:0); Phosphatidylglycerophosphate (1-(9Z)-octadecenoyl,2-hexadecanoyl, 18:1(9Z)/16:0); Ectoine; Ferrichrome C24H38FeN9O11; Tetradecenoate (n-C14:1); D-Allose; 4-Amino-4-deoxy-L-arabinose modified core oligosaccharide lipid A; Episterol; Co2+; Phosphatidylethanolamine (18:0/18:3(5Z,9Z,12Z)); Phosphatidylethanolamine (18:0/18:4(5Z,9Z,12Z,15Z)); Phosphatidylethanolamine (18:1(11Z)/18:1(9Z)); Phosphatidylethanolamine (18:1(11Z)/18:4(5Z,9Z,12Z,15Z)); Phosphatidylethanolamine (18:2(9Z,12Z)/18:3(5Z,9Z,12Z)); Lanosterol; Chitobiose; 1-Phosphatidyl-D-myo-inositol (1-(11Z)-octadecenoyl,2-hexadecanoyl, 18:1(11Z)/16:0); Phosphatidylethanolamine (18:1(9Z)/18:3(5Z,9Z,12Z)); Phosphatidylglycerol (ditetradec-7-enoyl, n-C14:1); Phosphatidylglycerol (dioctadecanoyl, n-C18:0); Phosphatidylglycerophosphate (ditetradecanoyl, n-C14:0); Heptosyl-glucosyl-heptosyl-heptosyl-kdo2-lipidA; Heptosyl-glucosyl-heptosyl-heptosyl-kdo2-lipidA (glucosediamine); 1,2-dihexadec-9-enoyl-sn-glycerol 3-phosphate; Phosphatidylethanolamine (ditetradec-7-enoyl, n-C14:1); Phosphatidylglycerol (dihexadec-9-enoyl, n-C16:1); Phosphatidylglycerophosphate (dihexadecanoyl, n-C16:0); Phosphatidylglycerophosphate (dioctadec-11-enoyl, n-C18:1); 1,2-ditetradec-7-enoyl-sn-glycerol 3-phosphate; 1,2-ditetradecanoyl-sn-glycerol 3-phosphate; 1,2-dihexadecanoyl-sn-glycerol 3-phosphate; Periplasmic lipid A binding protein; 1' Phosphoethanolamin lipidIVa; Phosphatidylethanolamine (ditetradecanoyl, n-C14:0); Phosphatidylethanolamine (dihexadecanoyl, n-C16:0); Phosphatidylethanolamine (dihexadec-9enoyl, n-C16:1); Phosphatidylglycerol (dihexadecanoyl, n-C16:0); Phosphatidylglycerol (didodecanoyl, n-C12:0); Phosphatidylglycerophosphate (didodecanoyl, n-C12:0); Phosphatidylglycerol (ditetradecanoyl, n-C14:0); Phosphatidylglycerophosphate (ditetradec-7-enoyl, n-C14:1); Phosphatidylglycerol (dioctadec-11-enoyl, n-C18:1); Phosphatidylglycerophosphate (dihexadec-9-enoyl, n-C16:1); Phosphatidylglycerophosphate (dioctadecanoyl, n-C18:0); 1,2-didodecanoyl-sn-glycerol 3-phosphate; 1,2-dioctadecanoyl-sn-glycerol 3-phosphate; 1,2-dioctadec-11-enoyl-sn-glycerol 3-phosphate; Phosphatidylethanolamine (didodecanoyl, n-C12:0); Phosphatidylethanolamine (dioctadecanoyl, n-C18:0); Phosphatidylethanolamine (dioctadec-11-enoyl, n-C18:1); Two linked disacharide tripeptide murein units (uncrosslinked, middle of chain); Two disacharide linked murein units, tripeptide crosslinked tripeptide (A2pm->A2pm) (middle of chain); L-Valine; L-Leucine; L-Threonine; Adenosine 3',5'-bisphosphate.
Boundary reactions, extracellular, both ways: protein.